Nucleotide Metabolism in Alkaliphilus transvaalensis ATCC 700919
Subsystem of EMBL GEMs Alkaliphilus transvaalensis ATCC 700919, a genome-scale metabolic model of Alkaliphilus transvaalensis ATCC 700919. It holds 4 reactions and 4 genes.
The model file names no subsystems; reactions are grouped by the subsystem or pathway that their identifiers have in BiGG, VMH, KEGG or MetaCyc, so a group may be only a fragment of its pathway.

1. Adenylate kinase (Inorganic triphosphate), EC 2.7.4.3
   AMP + Inorganic triphosphate <-> ADP + Diphosphate  (cytosol)
   Genes: WP_026477634.1

2. CMP deaminase, EC 3.5.4.12
   CMP + H+ + H2O -> Ammonium + UMP  (cytosol)
   Genes: WP_026477364.1

3. CTP synthase  NH3, EC 6.3.4.2
   ATP + Ammonium + UTP -> ADP + CTP + 2 H+ + Phosphate  (cytosol)
   Genes: WP_026477312.1

4. 5-Methylcytosine aminohydrolase, EC 3.5.4.1
   H+ + H2O + 5-Methylcytosine <-> Ammonium + Thymine  (cytosol)
   Genes: WP_026478078.1

Genes: WP_026477634.1, WP_026477364.1, WP_026477312.1, WP_026478078.1